Pathway: Biosynthesis of various plant secondary metabolites - Sphingobium sp. TA15
KEGG pathway spta00999
Organism: Sphingobium sp. TA15 (Prokaryotes > Bacteria > Alphaproteobacteria > Sphingobium)
The steps and any description are KEGG's general ones. This genome's genes are matched to them by orthology.
Only part of this genome's gene assignments is listed here.
Class: Metabolism > Biosynthesis of other secondary metabolites

[Reactions]
- L-Methionine => S-Adenosyl-L-methionine. Orthophosphate + Diphosphate + S-Adenosyl-L-methionine <=> ATP + L-Methionine + H2O (R00177, EC 2.5.1.6). Catalysed by S-adenosylmethionine synthetase: metK (Sj15T_03760).
- cis-beta-D-Glucosyl-2-hydroxycinnamate => cis-2-Hydroxycinnamate. cis-beta-D-Glucosyl-2-hydroxycinnamate + H2O <=> cis-2-Hydroxycinnamate + D-Glucose (R04998, EC 3.2.1.21). Catalysed by beta-glucosidase: Sj15T_37790.
